One subsystem of Model Exported from COBRA Toolbox (hongzhonglu/yeast_GEM_multi_omics_analysis), a genome-scale metabolic model of Saccharomyces cerevisiae S288C: 14 reactions and 16 genes.

- H2O + NAD -> AMP + 2 H+ + NMN in the cytoplasm. NAD diphosphatase, encoded by NPY1.
- H2O + NAD -> ADP-ribose + H+ + nicotinamide in the cytoplasm. NAD nucleosidase nuclear, encoded by SIR2 or HST4 or HST1 or HST3 or HST2.
- ATP + NADH -> ADP + H+ + NADPH in the cytoplasm. NADH kinase, encoded by YEF1 or UTR1.
- ATP + H+ + nicotinate + PRPP -> ADP + diphosphate + nicotinic acid D-ribonucleotide + phosphate in the cytoplasm. NAPRtase, encoded by NPT1.
- ATP + H+ + NMN -> diphosphate + NAD in the cytoplasm. nicotinamide-nucleotide adenylyltransferase, encoded by POF1 or NMA1.
- ATP + H+ + NMN -> diphosphate + NAD in the cytoplasm. nicotinamide-nucleotide adenylyltransferase, encoded by NMA2 or NMA1.
- 2 H+ + PRPP + quinolinate -> CO2 + diphosphate + nicotinic acid D-ribonucleotide in the cytoplasm. nicotinate-nucleotide diphosphorylase (carboxylating), encoded by BNA6.
- ATP + H+ + nicotinic acid D-ribonucleotide -> deamido-NAD(+) + diphosphate in the cytoplasm. nicotinate-nucleotide adenylyltransferase, encoded by NMA2 or NMA1.
- ATP + deamido-NAD(+) + H2O + L-glutamine -> AMP + diphosphate + H+ + L-glutamate + NAD in the cytoplasm. NAD synthase, encoded by QNS1.
- 2 H+ + PRPP + quinolinate -> CO2 + diphosphate + nicotinic acid D-ribonucleotide in the cytoplasm. nicotinate-nucleotide diphosphorylase (carboxylating), encoded by BNA6.
- nicotinamide riboside + phosphate -> alpha-D-ribose 1-phosphate(2-) + H+ + nicotinamide in the cytoplasm. purine-nucleoside phosphorylase, encoded by PNP1.
- H2O + nicotinamide -> ammonium + nicotinate in the cytoplasm. nicotinamidase, encoded by PNC1.
- ATP + H+ + nicotinate + PRPP -> ADP + diphosphate + nicotinic acid D-ribonucleotide + phosphate in the cytoplasm. NAPRtase, encoded by NPT1.
- H2O + deamido-NAD(+) -> AMP + 2 H+ + nicotinic acid D-ribonucleotide in the cytoplasm. deamino-NAD diphosphatase, encoded by NPY1. New rxns from databases curation (PR #304)

Subsystem: Nicotinate and nicotinamide metabolism